E. coli iJR904 (bioasp/meneco-pp): Cofactor and Prosthetic Group Biosynthesis
Organism: an organism or community that the file does not name
80 reactions.
The model file names no subsystems; reactions are grouped by the subsystem or pathway that their identifiers have in BiGG, VMH, KEGG or MetaCyc, so a group may be only a fragment of its pathway.

1. Acyl-carrier protein synthase (ACPS1), EC 2.7.8.7
   Apoprotein + CoA → H+ + ACP + Adenosine 3',5'-bisphosphate  (cytosol)

2. 4-amino-4-deoxychorismate synthase (ADCS), EC 2.6.1.85
   Chorismate + gln-L → glu-L + 4-amino-4-deoxychorismate  (cytosol)

3. Dihydrofolate synthase (DHFS), EC 6.3.2.12, 6.3.2.17
   ATP C10H12N5O13P3 + Dihydropteroate + glu-L → ADP C10H12N5O10P2 + 7,8-Dihydrofolate + Phosphate  (cytosol)

4. Dihydrofolate reductase (DHFR), EC 1.5.1.3
   7,8-Dihydrofolate + H+ + NADPH ⇌ NADP+ + 5,6,7,8-Tetrahydrofolate  (cytosol)

5. Gamma-glutamylcysteine synthetase (GLUCYS), EC 6.3.2.2
   ATP C10H12N5O13P3 + cys-L + glu-L → ADP C10H12N5O10P2 + H+ + Gamma-L-Glutamyl-L-cysteine + Phosphate  (cytosol)

6. Glutamyl-tRNA synthetase (GLUTRS), EC 6.1.1, 6.1.1.17, 6.1.1.24
   ATP C10H12N5O13P3 + glu-L + TRNA (Glu) → Diphosphate + AMP C10H12N5O7P + L-Glutamyl-tRNA(Glu)  (cytosol)

7. Adenosyl cobinamide kinase (ADOCBIK), EC 2.7.1.156
   Adenosyl cobinamide + ATP C10H12N5O13P3 → ADP C10H12N5O10P2 + H+ + Adenosyl cobinamide phosphate  (cytosol)

8. Adenosyl cobinamide phosphate guanyltransferase (ACBIPGT), EC 2.7.7.62
   Adenosyl cobinamide phosphate + GTP C10H12N5O14P3 + H+ → Adenosine-GDP-cobinamide + Diphosphate  (cytosol)

9. Adenosylcobalamin 5'-phosphate synthase (ADOCBLS), EC 2.7.8.26
   Adenosine-GDP-cobinamide + N1-(alpha-D-ribosyl)-5,6-dimethylbenzimidazole → H+ + GMP C10H12N5O8P + Adenosylcobalamin  (cytosol)

10. Cob(I)alamin adenosyltransferase (CBLAT_DELETE), EC 2.5.1.17
   ATP C10H12N5O13P3 + Cob(I)alamin + H2O ⇌ Adenosylcobalamin + Diphosphate + Phosphate  (cytosol)

11. 4-amino-2-methyl-5-phosphomethylpyrimidine synthetase (AMPMS)
   5-amino-1-(5-phospho-D-ribosyl)imidazole + H2O → 4 H+ + 4-Amino-2-methyl-5-phosphomethylpyrimidine + 2 Formate  (cytosol)

12. Aspartate 1-decarboxylase (ASP1DC), EC 4.1.1.11, 4.1.1.15
   asp-L + H+ → CO2 + ala-B  (cytosol)

13. L-aspartate oxidase (ASPO3)
   asp-L + Ubiquinone-8 → Iminoaspartate + Ubiquinol-8  (cytosol)

14. Quinolinate synthase (QULNS), EC 2.5.1.72
   Dihydroxyacetone phosphate + Iminoaspartate → H+ + 2 H2O + Quinolinate + Phosphate  (cytosol)

15. Nicotinate-nucleotide diphosphorylase (carboxylating) (NNDPR), EC 2.4.2.19
   2 H+ + 5-Phospho-alpha-D-ribose 1-diphosphate + Quinolinate → CO2 + Diphosphate + Nicotinate D-ribonucleotide  (cytosol)

16. Nicotinate-nucleotide dimethylbenzimidazole phosphoribosyltransferase (NNDMBRT), EC 2.4.2.21
   5,6-Dimethylbenzimidazole + Nicotinate D-ribonucleotide → H+ + Nicotinate + N1-(5-Phospho-alpha-D-ribosyl)-5,6-dimethylbenzimidazole  (cytosol)

17. Alpha-ribazole 5-phosphate phosphatase (RZ5PP), EC 3.1.3.73
   N1-(5-Phospho-alpha-D-ribosyl)-5,6-dimethylbenzimidazole + H2O → N1-(alpha-D-ribosyl)-5,6-dimethylbenzimidazole + Phosphate  (cytosol)

18. Nicotinic acid mononucleotide pyrophosphorylase (NAMNPP), EC 6.3.4.21
   ATP C10H12N5O13P3 + H2O + Nicotinate + 5-Phospho-alpha-D-ribose 1-diphosphate → ADP C10H12N5O10P2 + Diphosphate + Phosphate + Nicotinate D-ribonucleotide  (cytosol)

19. L-aspartate oxidase (ASPO5), EC 1.5.99
   asp-L + Fumarate → Succinate + Iminoaspartate  (cytosol)

20. L-aspartate oxidase (ASPO6), EC 1.4.3.16
   asp-L + O2 → Hydrogen peroxide + Iminoaspartate  (cytosol)

21. Biotin sulfoxide reductase (BSORx)
   D-biotin d-sulfoxide + H+ + NADH → H2O + Biotin + NAD+  (cytosol)

22. Biotin synthase (ala-L producing) (BTS2)
   cys-L + Dethiobiotin ⇌ 2 H+ + ala-L + Biotin  (cytosol)

23. Alanine transaminase (ALATA_L2)
   ala-L + Pyridoxal 5'-phosphate → Pyruvate + Pyridoxamine 5'-phosphate  (cytosol)

24. Hypothetical enyme (HYPOE), EC 3.1.3.74
   H2O + Pyridoxamine 5'-phosphate → Pyridoxamine + Phosphate  (cytosol)

25. Pyridoxamine kinase (PYDAMK), EC 2.7.1.35
   ATP C10H12N5O13P3 + Pyridoxamine → Pyridoxamine 5'-phosphate + ADP C10H12N5O10P2 + H+  (cytosol)

26. 8-amino-7-oxononanoate synthase (AOXSr), EC 2.3.1.47
   ala-L + H+ + Pimeloyl-CoA ⇌ CO2 + CoA + 8-Amino-7-oxononanoate  (cytosol)

27. Biotin sulfoxide reductase (BSORy), EC 1.-.-.-
   D-biotin d-sulfoxide + H+ + NADPH → NADP+ + H2O + Biotin  (cytosol)

28. 4-(cytidine 5'-diphospho)-2-C-methyl-D-erythritol kinase (CDPMEK), EC 2.7.1.148
   4-(cytidine 5'-diphospho)-2-C-methyl-D-erythritol + ATP C10H12N5O13P3 → ADP C10H12N5O10P2 + H+ + 2-phospho-4-(cytidine 5'-diphospho)-2-C-methyl-D-erythritol  (cytosol)

29. 2-C-methyl-D-erythritol 2,4-cyclodiphosphate synthase (MECDPS), EC 4.6.1.12
   2-phospho-4-(cytidine 5'-diphospho)-2-C-methyl-D-erythritol → CMP C9H12N3O8P + 2-C-methyl-D-erythritol 2,4-cyclodiphosphate  (cytosol)

30. 3,4-Dihydroxy-2-butanone-4-phosphate synthase (DB4PS), EC 4.1.99.12
   ru5p-D → H+ + 3,4-dihydroxy-2-butanone 4-phosphate + Formate  (cytosol)

31. Riboflavin synthase (RBFSa), EC 2.5.1.78, 2.5.1.9
   4-(1-D-Ribitylamino)-5-aminouracil + 3,4-dihydroxy-2-butanone 4-phosphate → 6,7-Dimethyl-8-(1-D-ribityl)lumazine + 2 H2O + Phosphate  (cytosol)

32. Riboflavin synthase (RBFSb), EC 2.5.1.9
   2 6,7-Dimethyl-8-(1-D-ribityl)lumazine → 4-(1-D-Ribitylamino)-5-aminouracil + Riboflavin C17H20N4O6  (cytosol)

33. Riboflavin kinase (RBFK), EC 2.7.1.26
   ATP C10H12N5O13P3 + Riboflavin C17H20N4O6 → ADP C10H12N5O10P2 + H+ + FMN C17H19N4O9P  (cytosol)

34. FMN adenylyltransferase (FMNAT), EC 2.7.7.2
   ATP C10H12N5O13P3 + FMN C17H19N4O9P + H+ → Diphosphate + FAD  (cytosol)

35. 2,3-dihydroxybenzoate adenylate synthase (DHBSr), EC 2.7.7.58
   2,3-Dihydroxybenzoate + ATP C10H12N5O13P3 ⇌ Diphosphate + (2,3-Dihydroxybenzoyl)adenylate  (cytosol)

36. Dihydropteroate synthase (DHPS2), EC 2.5.1.15
   4-Aminobenzoate + 6-hydroxymethyl-dihydropterin pyrophosphate → H+ + Diphosphate + Dihydropteroate  (cytosol)

37. 3-Dimethylubiquinonol 3-methyltransferase (DMQMT), EC 2.1.1.64
   2-Octaprenyl-3-methyl-5-hydroxy-6-methoxy-1,4-benzoquinol + S-Adenosyl-L-methionine → H+ + Ubiquinol-8 + S-Adenosyl-L-homocysteine  (cytosol)

38. Dihydroneopterin monophosphate dephosphorylase (DNMPPA), EC 3.6.1, 3.6.1.-
   Dihydroneopterin monophosphate + H2O → Phosphate + Dihydroneopterin  (cytosol)

39. Dephospho-CoA kinase (DPCOAK), EC 2.7.1.24
   ATP C10H12N5O13P3 + Dephospho-CoA → ADP C10H12N5O10P2 + H+ + CoA  (cytosol)

40. 1-Deoxy-D-xylulose kinase (DXYLK), EC 2.7.1
   ATP C10H12N5O13P3 + 1-deoxy-D-xylulose → ADP C10H12N5O10P2 + H+ + 1-deoxy-D-xylulose 5-phosphate  (cytosol)

41. 1-deoxy-D-xylulose reductoisomerase (DXPRIi), EC 1.1.1.267
   1-deoxy-D-xylulose 5-phosphate + H+ + NADPH → NADP+ + 2-C-methyl-D-erythritol 4-phosphate  (cytosol)

42. Pyridoxine 5'-phosphate synthase (PDX5PS)
   1-deoxy-D-xylulose 5-phosphate + NAD+ + O-Phospho-4-hydroxy-L-threonine → CO2 + H+ + 2 H2O + Phosphate + Pyridoxine 5'-phosphate + NADH  (cytosol)

43. Thiazole phosphate synthesis (THZPSN)
   ATP C10H12N5O13P3 + cys-L + 1-deoxy-D-xylulose 5-phosphate + tyr-L → H+ + 4-Hydroxy-benzyl alcohol + AMP C10H12N5O7P + 4-Methyl-5-(2-phosphoethyl)-thiazole + CO2 + ala-L + H2O + Diphosphate  (cytosol)

44. Thiamine-phosphate diphosphorylase (TMPPP), EC 2.5.1.3
   2-Methyl-4-amino-5-hydroxymethylpyrimidine diphosphate + 4-Methyl-5-(2-phosphoethyl)-thiazole + H+ → Thiamin monophosphate + Diphosphate  (cytosol)

45. Erythrose 4-phosphate dehydrogenase (E4PD), EC 1.2.1.72
   D-Erythrose 4-phosphate + H2O + NAD+ ⇌ 2 H+ + 4-Phospho-D-erythronate + NADH  (cytosol)

46. GTP cyclohydrolase II (25drapp) (GTPCII2), EC 3.5.4.25
   GTP C10H12N5O14P3 + 3 H2O → 2,5-Diamino-6-(ribosylamino)-4-(3H)-pyrimidinone 5'-phosphate + 2 H+ + Diphosphate + Formate  (cytosol)

47. Diaminohydroxyphosphoribosylaminopryrimidine deaminase (25drapp) (DHPPDA2), EC 3.5.4.26
   2,5-Diamino-6-(ribosylamino)-4-(3H)-pyrimidinone 5'-phosphate + H2O + H+ → 5-Amino-6-(5'-phosphoribosylamino)uracil + Ammonium  (cytosol)

48. 5-amino-6-(5-phosphoribosylamino)uracil reductase (APRAUR), EC 1.1.1.193
   5-Amino-6-(5'-phosphoribosylamino)uracil + H+ + NADPH → NADP+ + 5-Amino-6-(5'-phosphoribitylamino)uracil  (cytosol)

49. Hydroxyethylthiazole kinase (HETZK), EC 2.7.1.50
   4-Methyl-5-(2-hydroxyethyl)-thiazole + ATP C10H12N5O13P3 → ADP C10H12N5O10P2 + H+ + 4-Methyl-5-(2-phosphoethyl)-thiazole  (cytosol)

50. 1-hydroxy-2-methyl-2-(E)-butenyl 4-diphosphate reductase (ipdp) (IPDPS), EC 1.17.1.2
   1-hydroxy-2-methyl-2-(E)-butenyl 4-diphosphate + H+ + NADH → H2O + Isopentenyl diphosphate + NAD+  (cytosol)

51. Octaprenyl pyrophosphate synthase (OCTDPS), EC 2.5.1.90
   Farnesyl diphosphate + 5 Isopentenyl diphosphate → All-trans-Octaprenyl diphosphate + 5 Diphosphate  (cytosol)

52. 1,4-dihydroxy-2-naphthoate octaprenyltransferase (DHNAOT)
   1,4-Dihydroxy-2-naphthoate + All-trans-Octaprenyl diphosphate → CO2 + H+ + Diphosphate + 2-Demethylmenaquinone 8  (cytosol)

53. S-adenosylmethione:2-demethylmenaquinone methyltransferase (AMMQT8_2)
   2-Demethylmenaquinone 8 + S-Adenosyl-L-methionine → H+ + Menaquinone 8 + S-Adenosyl-L-homocysteine  (cytosol)

54. Hydroxybenzoate octaprenyltransferase (HBZOPT), EC 2.5.1.39
   4-Hydroxybenzoate + All-trans-Octaprenyl diphosphate → 3-Octaprenyl-4-hydroxybenzoate + Diphosphate  (cytosol)

55. Undecaprenyl diphosphate synthase (UDCPDPS), EC 2.5.1, 2.5.1.31, 2.5.1.
   Farnesyl diphosphate + 8 Isopentenyl diphosphate → Undecaprenyl diphosphate + 8 Diphosphate  (cytosol)

56. 3-methyl-2-oxobutanoate hydroxymethyltransferase (MOHMT), EC 2.1.2.11
   3-Methyl-2-oxobutanoate + H2O + 5,10-Methylenetetrahydrofolate → 5,6,7,8-Tetrahydrofolate + 2-Dehydropantoate  (cytosol)

57. NAD diphosphatase (NADDP), EC 3.6.1.22, 3.6.1.9
   H2O + NAD+ → NMN C11H14N2O8P + 2 H+ + AMP C10H12N5O7P  (cytosol)

58. Nicotinamide-nucleotide adenylyltransferase (NMNAT), EC 2.7.7.1, 2.7.7.18
   ATP C10H12N5O13P3 + H+ + NMN C11H14N2O8P → Diphosphate + NAD+  (cytosol)

59. NMN nucleosidase (NMNN), EC 3.2.2.14
   H2O + NMN C11H14N2O8P → H+ + Alpha-D-Ribose 5-phosphate + Nicotinamide  (cytosol)

60. Nicotinamidase (NNAM), EC 3.5.1.19
   H2O + Nicotinamide → Nicotinate + Ammonium  (cytosol)

61. NAD diphosphatase (extracellular) (NADDPe), EC 3.6.1.22, 3.6.1.9
   H2O + NAD+ → 2 H+ + AMP C10H12N5O7P + NMN C11H14N2O8P  (extraorganism)

62. 2-octaprenyl-6-methoxyphenol hydroxylase (OMPHHX)
   2-Octaprenyl-6-methoxyphenol + 0.5 O2 → 2-Octaprenyl-6-methoxy-1,4-benzoquinol  (cytosol)

63. 2-Octaprenyl-6-methoxy-benzoquinol methylase (OMBZLM), EC 2.1.1.201
   2-Octaprenyl-6-methoxy-1,4-benzoquinol + S-Adenosyl-L-methionine → H+ + 2-Octaprenyl-3-methyl-6-methoxy- 1,4-benzoquinol + S-Adenosyl-L-homocysteine  (cytosol)

64. 2-Octaprenylphenol hydroxylase (OPHHX)
   2-Octaprenylphenol + 0.5 O2 → 2-Octaprenyl-6-hydroxyphenol  (cytosol)

65. Porphobilinogen synthase (PPBNGS), EC 4.2.1.24
   2 5-Amino-4-oxopentanoate → H+ + 2 H2O + Porphobilinogen  (cytosol)

66. Phosphopantothenate-cysteine ligase (PPNCL2), EC 6.3.2.5
   D-4'-Phosphopantothenate + CTP C9H12N3O14P3 + cys-L → H+ + N-((R)-4-Phosphopantothenoyl)-L-cysteine + Diphosphate + CMP C9H12N3O8P  (cytosol)

67. Phosphopantothenoylcysteine decarboxylase (PPCDC), EC 4.1.1.36
   N-((R)-4-Phosphopantothenoyl)-L-cysteine + H+ → CO2 + Pantetheine 4'-phosphate  (cytosol)

68. Protoporphyrinogen oxidase (aerobic) (PPPGO), EC 1.3.3.4
   1.5 O2 + Protoporphyrinogen IX → 3 H2O + Protoporphyrin  (cytosol)

69. Ferrochelatase (FCLT), EC 4.99.1.1
   Fe2+ + Protoporphyrin → 2 H+ + Protoheme C34H30FeN4O4  (cytosol)

70. Heme O synthase (HEMEOS), EC 2.5.1.-
   Farnesyl diphosphate + H2O + Protoheme C34H30FeN4O4 → Diphosphate + Heme O C49H56FeN4O5  (cytosol)

71. Pyridoxine kinase (PYDXNK), EC 2.7.1.35
   ATP C10H12N5O13P3 + Pyridoxine → ADP C10H12N5O10P2 + H+ + Pyridoxine 5'-phosphate  (cytosol)

72. 2-succinyl-6-hydroxy-2,4-cyclohexadiene 1-carboxylate synthase (SHCHCS2)
   Isochorismate + Succinate semialdehyde-thiamin diphosphate anion → Pyruvate + Thiamine diphosphate + 2-Succinyl-6-hydroxy-2,4-cyclohexadiene-1-carboxylate  (cytosol)

73. O-succinylbenzoate-CoA synthase (SUCBZS), EC 4.2.1.113
   2-Succinyl-6-hydroxy-2,4-cyclohexadiene-1-carboxylate → O-Succinylbenzoate + H2O  (cytosol)

74. O-succinylbenzoate-CoA ligase (SUCBZL), EC 6.2.1.26
   ATP C10H12N5O13P3 + CoA + O-Succinylbenzoate → O-Succinylbenzoyl-CoA + Diphosphate + AMP C10H12N5O7P  (cytosol)

75. Naphthoate synthase (NPHS), EC 4.1.3.36
   O-Succinylbenzoyl-CoA → 1,4-Dihydroxy-2-naphthoate + CoA  (cytosol)

76. Sirohydrochlorin ferrochelatase (SHCHF), EC 4.99.1.4
   Fe2+ + Sirohydrochlorin → 3 H+ + Siroheme C42H36FeN4O16  (cytosol)

77. Uroporphyrinogen methyltransferase (UPP3MT), EC 2.1.1.107
   2 S-Adenosyl-L-methionine + Uroporphyrinogen III → H+ + Dihydrosirohydrochlorin + 2 S-Adenosyl-L-homocysteine  (cytosol)

78. Uroporphyrinogen decarboxylase (uroporphyrinogen III) (UPPDC1), EC 4.1.1.37
   4 H+ + Uroporphyrinogen III → Coproporphyrinogen III + 4 CO2  (cytosol)

79. Pyridoxal kinase (PYDXK), EC 2.7.1.35
   ATP C10H12N5O13P3 + Pyridoxal → ADP C10H12N5O10P2 + H+ + Pyridoxal 5'-phosphate  (cytosol)

80. Pyridoxal 5-phosphate phosphatase (PYDXPP), EC 3.1.3.74
   H2O + Pyridoxal 5'-phosphate → Pyridoxal + Phosphate  (cytosol)